# Nucleotide metabolism - Staphylococcus kloosii
KEGG pathway skl01232
Organism: Staphylococcus kloosii (Prokaryotes > Bacteria > Bacilli > Staphylococcus)
The steps and any description are KEGG's general ones. This genome's genes are matched to them by orthology.
Class: Pathway map

## Deoxyribonucleotide biosynthesis, ADP/GDP/CDP/UDP => dATP/dGTP/dCTP/dUTP (module M00053, complete in this genome)
1. ADP => dADP. dADP + Thioredoxin disulfide + H2O <=> Thioredoxin + ADP (R02017, EC 1.17.4.1). Catalysed by ribonucleoside-diphosphate reductase alpha chain: C7J89_11825; ribonucleoside-diphosphate reductase beta chain: nrdF (C7J89_11820).
2. dADP <=> dATP. ATP + dADP <=> ADP + dATP (R01137, EC 2.7.4.6). Catalysed by nucleoside-diphosphate kinase: C7J89_08485.
3. New starting compound: GDP => dGDP. dGDP + Thioredoxin disulfide + H2O <=> GDP + Thioredoxin (R02019, EC 1.17.4.1). Catalysed by ribonucleoside-diphosphate reductase alpha chain: C7J89_11825; ribonucleoside-diphosphate reductase beta chain: nrdF.
4. dGDP <=> dGTP. ATP + dGDP <=> ADP + dGTP (R01857, EC 2.7.4.6). Catalysed by nucleoside-diphosphate kinase: C7J89_08485.
5. New starting compound: CDP => dCDP. dCDP + Thioredoxin disulfide + H2O <=> Thioredoxin + CDP (R02024, EC 1.17.4.1). Catalysed by ribonucleoside-diphosphate reductase alpha chain: C7J89_11825; ribonucleoside-diphosphate reductase beta chain: nrdF.
6. dCDP <=> dCTP. ATP + dCDP <=> ADP + dCTP (R02326, EC 2.7.4.6). Catalysed by nucleoside-diphosphate kinase: C7J89_08485.
7. New starting compound: UDP <=> dUDP. dUDP + Thioredoxin disulfide + H2O <=> Thioredoxin + UDP (R02018, EC 1.17.4.1). Catalysed by ribonucleoside-diphosphate reductase alpha chain: C7J89_11825; ribonucleoside-diphosphate reductase beta chain: nrdF.
8. dUDP <=> dUTP. ATP + dUDP <=> ADP + dUTP (R02331, EC 2.7.4.6). Catalysed by nucleoside-diphosphate kinase: C7J89_08485.

## Pyrimidine deoxyribonucleotide biosynthesis, UDP => dTTP (module M00938, complete in this genome)
1. UDP <=> dUDP. Reaction R02018 (C7J89_11825, nrdF), as in step 7 of module M00053.
2. dUDP <=> dUTP. Reaction R02331 (C7J89_08485), as in step 8 of module M00053.
3. dUTP => dUMP. dUTP + H2O <=> dUMP + Diphosphate (R02100, EC 3.6.1.23). Catalysed by dUTP diphosphatase: C7J89_06440, C7J89_10695.
4. dUMP => dTMP. dUMP + 5,10-Methylenetetrahydrofolate <=> Dihydrofolate + dTMP (R02101, EC 2.1.1.45). Catalysed by thymidylate synthase: C7J89_08655.
5. dTMP => dTDP. ATP + dTMP <=> ADP + dTDP (R02094, EC 2.7.4.9). Catalysed by dTMP kinase: C7J89_00245.
6. dTDP <=> dTTP. ATP + dTDP <=> ADP + dTTP (R02093, EC 2.7.4.6). Catalysed by nucleoside-diphosphate kinase: C7J89_08485.

## Guanine ribonucleotide biosynthesis, IMP => GDP,GTP (module M00050, complete in this genome)
1. IMP => Xanthosine 5'-phosphate. IMP + NAD+ + H2O <=> Xanthosine 5'-phosphate + NADH + H+ (R01130, EC 1.1.1.205). Catalysed by IMP dehydrogenase: C7J89_00530.
2. Xanthosine 5'-phosphate => GMP. ATP + Xanthosine 5'-phosphate + Ammonia <=> AMP + Diphosphate + GMP (R01230, EC 6.3.5.2). Catalysed by GMP synthase (glutamine-hydrolysing): C7J89_00525. Alternatively: ATP + Xanthosine 5'-phosphate + L-Glutamine + H2O <=> AMP + Diphosphate + GMP + L-Glutamate (R01231, EC 6.3.5.2). Catalysed by GMP synthase (glutamine-hydrolysing): C7J89_00525.
3. GMP <=> GDP. ATP + GMP <=> ADP + GDP (R00332, EC 2.7.4.8). Catalysed by guanylate kinase: C7J89_09795.
4. GDP <=> GTP. ATP + GDP <=> ADP + GTP (R00330, EC 2.7.4.6). Catalysed by nucleoside-diphosphate kinase: C7J89_08485.

## Pyrimidine ribonucleotide biosynthesis, UMP => UDP/UTP,CDP/CTP (module M00052, complete in this genome)
1. UMP <=> UDP. ATP + UMP <=> ADP + UDP (R00158, EC 2.7.4.22). Catalysed by uridylate kinase: C7J89_09510.
2. UDP <=> UTP. ATP + UDP <=> ADP + UTP (R00156, EC 2.7.4.6). Catalysed by nucleoside-diphosphate kinase: C7J89_08485.
3. UTP => CTP. ATP + UTP + Ammonia <=> ADP + Orthophosphate + CTP (R00571, EC 6.3.4.2). Catalysed by CTP synthase: C7J89_05340. Alternatively: ATP + UTP + L-Glutamine + H2O <=> ADP + Orthophosphate + CTP + L-Glutamate (R00573, EC 6.3.4.2). Catalysed by CTP synthase: C7J89_05340.
4. CTP <=> CDP. ATP + CDP <=> ADP + CTP (R00570, EC 2.7.4.6). Catalysed by nucleoside-diphosphate kinase: C7J89_08485.

## Adenine ribonucleotide biosynthesis, IMP => ADP,ATP (module M00049, complete in this genome)
1. IMP => N6-(1,2-Dicarboxyethyl)-AMP. GTP + IMP + L-Aspartate <=> GDP + Orthophosphate + N6-(1,2-Dicarboxyethyl)-AMP (R01135, EC 6.3.4.4). Catalysed by adenylosuccinate synthase: C7J89_01555.
2. N6-(1,2-Dicarboxyethyl)-AMP => AMP. N6-(1,2-Dicarboxyethyl)-AMP <=> Fumarate + AMP (R01083, EC 4.3.2.2). Catalysed by adenylosuccinate lyase: C7J89_05945.
3. AMP <=> ADP. ATP + AMP <=> 2 ADP (R00127, EC 2.7.4.3). Catalysed by adenylate kinase: C7J89_04935.
4. ADP <=> ATP. ATP + NDP <=> ADP + Nucleoside triphosphate (R00331, EC 2.7.4.6). Catalysed by nucleoside-diphosphate kinase: C7J89_08485.

## Adenine ribonucleotide degradation, AMP => Urate (module M00958, partly present)
1. AMP => IMP. Reaction R00181. No gene is listed for this step.
2. IMP => Inosine. IMP + H2O <=> Inosine + Orthophosphate (R01126, EC 3.1.3.5). Catalysed by 5'-nucleotidase / UDP-sugar diphosphatase: C7J89_02655.
3. From the substrate of step 1: AMP => Adenosine. AMP + H2O <=> Adenosine + Orthophosphate (R00183, EC 3.1.3.5). Catalysed by 5'-nucleotidase / UDP-sugar diphosphatase: C7J89_02655.
4. Adenosine => Inosine. Adenosine + H2O <=> Inosine + Ammonia (R01560, EC 3.5.4.4). Catalysed by adenosine deaminase: add (C7J89_12855); purine-nucleoside/S-methyl-5'-thioadenosine phosphorylase / adenosine deaminase: pgeF (C7J89_09900).
5. Inosine <=> Hypoxanthine. Inosine + Orthophosphate <=> Hypoxanthine + alpha-D-Ribose 1-phosphate (R01863, EC 2.4.2.1). Catalysed by purine-nucleoside phosphorylase: deoD (C7J89_05275); purine-nucleoside/S-methyl-5'-thioadenosine phosphorylase / adenosine deaminase: pgeF.
6. Hypoxanthine => Xanthine. Reaction R01768 or R01769. No gene is listed for this step.
7. Xanthine => Urate. Reaction R02103 or R02107. No gene is listed for this step.

## Guanine ribonucleotide degradation, GMP => Urate (module M00959, partly present)
1. GMP => Guanosine. GMP + H2O <=> Guanosine + Orthophosphate (R01227, EC 3.1.3.5). Catalysed by 5'-nucleotidase / UDP-sugar diphosphatase: C7J89_02655.
2. Guanosine <=> Guanine. Guanosine + Orthophosphate <=> Guanine + alpha-D-Ribose 1-phosphate (R02147, EC 2.4.2.1). Catalysed by purine-nucleoside phosphorylase: deoD; purine-nucleoside/S-methyl-5'-thioadenosine phosphorylase / adenosine deaminase: pgeF.
3. Guanine => Xanthine. Reaction R01676. No gene is listed for this step.
4. Xanthine => Urate. Reaction R02103 or R02107. No gene is listed for this step.

## Further reactions
- Adenine <=> AMP. AMP + Diphosphate <=> Adenine + 5-Phospho-alpha-D-ribose 1-diphosphate (R00190, EC 2.4.2.7). Catalysed by adenine phosphoribosyltransferase: C7J89_07720.
- Hypoxanthine => IMP. IMP + Diphosphate <=> Hypoxanthine + 5-Phospho-alpha-D-ribose 1-diphosphate (R01132, EC 2.4.2.8). Catalysed by hypoxanthine phosphoribosyltransferase: hpt (C7J89_00100).
- GMP => IMP. IMP + Ammonia + NADP+ <=> GMP + NADPH + H+ (R01134, EC 1.7.1.7). Catalysed by GMP reductase: guaC (C7J89_09135).
- Deoxyguanosine => dGMP. ATP + Deoxyguanosine <=> ADP + dGMP (R01967, EC 2.7.1.113). Catalysed by deoxyguanosine kinase: C7J89_12650.
- dGMP => Deoxyguanosine. dGMP + H2O <=> Deoxyguanosine + Orthophosphate (R01968, EC 3.1.3.5). Catalysed by 5'-nucleotidase / UDP-sugar diphosphatase: C7J89_02655.
- Deoxyguanosine <=> Guanine. Deoxyguanosine + Orthophosphate <=> Guanine + 2-Deoxy-D-ribose 1-phosphate (R01969, EC 2.4.2.1). Catalysed by purine-nucleoside phosphorylase: deoD.
- Guanine => GMP. GMP + Diphosphate <=> Guanine + 5-Phospho-alpha-D-ribose 1-diphosphate (R01229, EC 2.4.2.22, 2.4.2.8). Catalysed by hypoxanthine phosphoribosyltransferase: hpt; xanthine phosphoribosyltransferase: xpt (C7J89_00540).
- dGMP <=> dGDP. ATP + dGMP <=> ADP + dGDP (R02090, EC 2.7.4.8). Catalysed by guanylate kinase: C7J89_09795.
- Cytosine => Uracil. Cytosine + H2O <=> Uracil + Ammonia (R00974, EC 3.5.4.1). Catalysed by cytosine/creatinine deaminase: C7J89_02385.
- Uracil => UMP. UMP + Diphosphate <=> Uracil + 5-Phospho-alpha-D-ribose 1-diphosphate (R00966, EC 2.4.2.9). Catalysed by uracil phosphoribosyltransferase: C7J89_05415; pyrimidine operon attenuation protein / uracil phosphoribosyltransferase: C7J89_09855.
- UMP => Uridine. UMP + H2O <=> Uridine + Orthophosphate (R00963, EC 3.1.3.5). Catalysed by 5'-nucleotidase / UDP-sugar diphosphatase: C7J89_02655.
- Uridine => UMP. ATP + Uridine <=> ADP + UMP (R00964, EC 2.7.1.48). Catalysed by uridine kinase: C7J89_07845.
- Uridine => UMP. GTP + Uridine <=> GDP + UMP (R00968, EC 2.7.1.48). Catalysed by uridine kinase: C7J89_07845.
- Uridine <=> Uracil. Uridine + Orthophosphate <=> Uracil + alpha-D-Ribose 1-phosphate (R01876, EC 2.4.2.2). Catalysed by pyrimidine-nucleoside phosphorylase: deoA (C7J89_05285).
- CMP => Cytidine. CMP + H2O <=> Cytidine + Orthophosphate (R00511, EC 3.1.3.5). Catalysed by 5'-nucleotidase / UDP-sugar diphosphatase: C7J89_02655.
- Cytidine => CMP. ATP + Cytidine <=> ADP + CMP (R00513, EC 2.7.1.48). Catalysed by uridine kinase: C7J89_07845.
- CMP <=> CDP. ATP + CMP <=> ADP + CDP (R00512, EC 2.7.4.25). Catalysed by CMP/dCMP kinase: C7J89_08445.
- Cytidine => CMP. GTP + Cytidine <=> GDP + CMP (R00517, EC 2.7.1.48). Catalysed by uridine kinase: C7J89_07845.
- Cytidine => Uridine. Cytidine + H2O <=> Uridine + Ammonia (R01878, EC 3.5.4.5). Catalysed by cytidine deaminase: C7J89_02910, cdd (C7J89_08035).
- Cytidine <=> Cytosine. Cytidine + Orthophosphate <=> Cytosine + alpha-D-Ribose 1-phosphate (R02296, EC 2.4.2.2). Catalysed by pyrimidine-nucleoside phosphorylase: deoA.
- dCMP => dUMP. dCMP + H2O <=> dUMP + Ammonia (R01663, EC 3.5.4.12). Catalysed by dCMP deaminase: C7J89_07935.
- dUMP => dUDP. ATP + dUMP <=> ADP + dUDP (R02098, EC 2.7.4.9). Catalysed by dTMP kinase: C7J89_00245.
- dUMP => Deoxyuridine. dUMP + H2O <=> Deoxyuridine + Orthophosphate (R02102, EC 3.1.3.5). Catalysed by 5'-nucleotidase / UDP-sugar diphosphatase: C7J89_02655.
- Deoxyuridine => dUMP. ATP + Deoxyuridine <=> ADP + dUMP (R02099, EC 2.7.1.21). Catalysed by thymidine kinase: C7J89_05380.
- dCMP => Deoxycytidine. dCMP + H2O <=> Deoxycytidine + Orthophosphate (R01664, EC 3.1.3.5). Catalysed by 5'-nucleotidase / UDP-sugar diphosphatase: C7J89_02655.
- Deoxycytidine => dCMP. ATP + Deoxycytidine <=> ADP + dCMP (R01666, EC 2.7.1.74). Catalysed by deoxyadenosine/deoxycytidine kinase: C7J89_12655.
- dCMP <=> dCDP. ATP + dCMP <=> ADP + dCDP (R01665, EC 2.7.4.25). Catalysed by CMP/dCMP kinase: C7J89_08445.
- Deoxycytidine => Deoxyuridine. Deoxycytidine + H2O <=> Deoxyuridine + Ammonia (R02485, EC 3.5.4.5). Catalysed by cytidine deaminase: C7J89_02910, cdd.
- dTMP => Thymidine. dTMP + H2O <=> Thymidine + Orthophosphate (R01569, EC 3.1.3.5). Catalysed by 5'-nucleotidase / UDP-sugar diphosphatase: C7J89_02655.
- Thymidine => dTMP. ATP + Thymidine <=> ADP + dTMP (R01567, EC 2.7.1.21). Catalysed by thymidine kinase: C7J89_05380.
- Thymidine <=> Thymine. Thymidine + Orthophosphate <=> Thymine + 2-Deoxy-D-ribose 1-phosphate (R01570, EC 2.4.2.2). Catalysed by pyrimidine-nucleoside phosphorylase: deoA.
- Adenosine <=> Adenine. Adenosine + Orthophosphate <=> Adenine + alpha-D-Ribose 1-phosphate (R01561, EC 2.4.2.1). Catalysed by purine-nucleoside phosphorylase: deoD; purine-nucleoside/S-methyl-5'-thioadenosine phosphorylase / adenosine deaminase: pgeF.
- Xanthine => Xanthosine 5'-phosphate. Xanthosine 5'-phosphate + Diphosphate <=> Xanthine + 5-Phospho-alpha-D-ribose 1-diphosphate (R02142, EC 2.4.2.22, 2.4.2.8). Catalysed by hypoxanthine phosphoribosyltransferase: hpt; xanthine phosphoribosyltransferase: xpt.
- Xanthosine 5'-phosphate => Xanthosine. Xanthosine 5'-phosphate + H2O <=> Xanthosine + Orthophosphate (R02719, EC 3.1.3.5). Catalysed by 5'-nucleotidase / UDP-sugar diphosphatase: C7J89_02655.
- Xanthosine <=> Xanthine. Xanthosine + Orthophosphate <=> Xanthine + alpha-D-Ribose 1-phosphate (R02297, EC 2.4.2.1). Catalysed by purine-nucleoside phosphorylase: deoD.
- XTP => Xanthosine 5'-phosphate. XTP + H2O <=> Xanthosine 5'-phosphate + Diphosphate (R02720, EC 3.6.1.66). Catalysed by XTP/dITP diphosphohydrolase: C7J89_10010.
- dIDP <=> dITP. ATP + dIDP <=> ADP + dITP (R03530, EC 2.7.4.6). Catalysed by nucleoside-diphosphate kinase: C7J89_08485.
- dITP => 2'-Deoxyinosine 5'-phosphate. dITP + H2O <=> 2'-Deoxyinosine 5'-phosphate + Diphosphate (R03531, EC 3.6.1.66). Catalysed by XTP/dITP diphosphohydrolase: C7J89_10010.
- 2'-Deoxyinosine 5'-phosphate => Deoxyinosine. 2'-Deoxyinosine 5'-phosphate + H2O <=> Deoxyinosine + Orthophosphate (R12958, EC 3.1.3.5). Catalysed by 5'-nucleotidase / UDP-sugar diphosphatase: C7J89_02655.
- Deoxyinosine <=> Hypoxanthine. Deoxyinosine + Orthophosphate <=> Hypoxanthine + 2-Deoxy-D-ribose 1-phosphate (R02748, EC 2.4.2.1). Catalysed by purine-nucleoside phosphorylase: deoD.
- IDP <=> ITP. ATP + IDP <=> ADP + ITP (R00722, EC 2.7.4.6). Catalysed by nucleoside-diphosphate kinase: C7J89_08485.
- dAMP <=> dADP. ATP + dAMP <=> ADP + dADP (R01547, EC 2.7.4.3). Catalysed by adenylate kinase: C7J89_04935.
- dAMP => Deoxyadenosine. dAMP + H2O <=> Deoxyadenosine + Orthophosphate (R02088, EC 3.1.3.5). Catalysed by 5'-nucleotidase / UDP-sugar diphosphatase: C7J89_02655.
- Deoxyadenosine => dAMP. ATP + Deoxyadenosine <=> ADP + dAMP (R02089, EC 2.7.1.76). Catalysed by deoxyadenosine/deoxycytidine kinase: C7J89_12655.
- Deoxyadenosine => Deoxyinosine. Deoxyadenosine + H2O <=> Deoxyinosine + Ammonia (R02556, EC 3.5.4.4). Catalysed by adenosine deaminase: add.
- Deoxyadenosine <=> Adenine. Deoxyadenosine + Orthophosphate <=> Adenine + 2-Deoxy-D-ribose 1-phosphate (R02557, EC 2.4.2.1). Catalysed by purine-nucleoside phosphorylase: deoD.

## Modules complete in this genome
- Adenine ribonucleotide biosynthesis, IMP => ADP,ATP (M00049)
- Guanine ribonucleotide biosynthesis, IMP => GDP,GTP (M00050)
- Pyrimidine ribonucleotide biosynthesis, UMP => UDP/UTP,CDP/CTP (M00052)
- Deoxyribonucleotide biosynthesis, ADP/GDP/CDP/UDP => dATP/dGTP/dCTP/dUTP (M00053)
- Pyrimidine deoxyribonucleotide biosynthesis, UDP => dTTP (M00938)
